Ubiquinone and other terpenoid-quinone biosynthesis - Geothrix sp. L227-G1
KEGG pathway get00130
Organism: Geothrix sp. L227-G1 (Prokaryotes > Bacteria > Acidobacteriota > Geothrix)
Genes are placed on KEGG's reference pathway by orthology. The organism may not use every step.
Only part of this genome's gene assignments is listed here.
Class: Metabolism > Metabolism of cofactors and vitamins

[Reactions]
3-[(1-Carboxyvinyl)oxy]benzoate => 6-Amino-6-deoxyfutalosine. S-Adenosyl-L-methionine + 3-[(1-Carboxyvinyl)oxy]benzoate + H2O <=> 6-Amino-6-deoxyfutalosine + L-Methionine + HCO3- (R10667, EC 2.5.1.120). Catalysed by aminodeoxyfutalosine synthase: mqnE (QOZ81_001467).
Dehypoxanthine futalosine => Cyclic dehypoxanthine futalosine. Dehypoxanthine futalosine + S-Adenosyl-L-methionine <=> Cyclic dehypoxanthine futalosine + 5'-Deoxyadenosine + L-Methionine (R08588, EC 1.21.98.1). Catalysed by cyclic dehypoxanthinyl futalosine synthase: QOZ81_001915.
